AGORA2 Escherichia coli KTE43: Butanoate metabolism
Organism: Escherichia coli KTE43
11 reactions and 12 genes.

- 2-Oxoglutarate + H+ + NADH <-> 2-hydroxyglutarate + NAD+ in the cytosol. 2-hydroxyglutarate dehydrogenase (EC 1.1.99.2), encoded by WP_001350145.1.
- Acetoacetyl-CoA + Acetate <-> Acetoacetate + Acetyl-CoA in the cytosol. Acetyl-CoA:acetoacetyl-CoA transferase, reversible (EC 2.8.3.8), encoded by (WGG_RS11465 or WGG_RS14360) and (WGG_RS11460 or WGG_RS14360). MetaNetX MNXR340.
- (R)-3-hydroxybutyrate + NAD+ <-> Acetoacetate + H+ + NADH in the cytosol. (R)-3-Hydroxybutanoate:NAD+ oxidoreductase (EC 1.1.1.30), encoded by WGG_RS09275. MetaNetX MNXR943.
- Acetate + Butanoyl-CoA <-> Acetyl-CoA + Butyrate in the cytosol. Acetyl-CoA:butyrate-CoA transferase, reversible (EC 2.8.3.8), encoded by (WGG_RS11465 or WGG_RS14360) and (WGG_RS14360 or WGG_RS11460). MetaNetX MNXR980.
- FAD + glutaryl-CoA(5-) + H+ -> crotonoyl-CoA(4-) + CO2 + FADH2 in the cytosol. glutaryl-CoA dehydrogenase (EC 1.3.8.6), no gene assigned. MetaNetX MNXR83034.
- crotonoyl-CoA(4-) + H+ + NADH <-> Butanoyl-CoA + NAD+ in the cytosol. acyl-CoA dehydrogenase (butanoyl-CoA) (EC 1.3.8.1), encoded by WGG_RS21650. MetaNetX MNXR410.
- D-Malate + NAD+ -> CO2 + NADH + Pyruvate in the cytosol. malate decarboxylating oxidoreductase (decarboxylating) (EC 1.1.1.83), encoded by WGG_RS0123765 and WGG_RS0123765. MetaNetX MNXR3382.
- Acetoacetyl-CoA + H+ + NADPH -> (S)-3-hydroxybutanoyl-CoA(4-) + NADP+ in the cytosol. acetoacetyl-CoA reductase reversible, encoded by WP_000982270.1 or WP_000982270.1.
- (S)-3-hydroxybutanoyl-CoA(4-) <-> (R)-3-hydroxybutanoyl-CoA(4-) in the cytosol. (S)-3-Hydroxybutanoyl-coa[c] 3-epimerase (EC 5.1.2.3), encoded by (WGG_RS03490 or WGG_RS10890) or (WGG_RS03490 or WGG_RS10890). MetaNetX MNXR6494.
- H2O + NAD+ + Succinic semialdehyde <-> 2 H+ + NADH + Succinate in the cytosol. succinate-semialdehyde dehydrogenase (NAD), reversible (EC 1.2.1.16, 1.2.1.24), encoded by WGG_RS15050. MetaNetX MNXR4909.
- H2O + NADP+ + Succinic semialdehyde <-> 2 H+ + NADPH + Succinate in the cytosol. succinate-semialdehyde dehydrogenase (NADP), reversible (EC 1.2.1.16), encoded by WGG_RS09660. MetaNetX MNXR4910.